Phenylalanine, tyrosine and tryptophan biosynthesis in Lactiplantibacillus plantarum
Subsystem of Lactobacillus plantarum strain NCU116 (Tjmoutinho/Lactobacillus), a genome-scale metabolic model of Lactiplantibacillus plantarum. It holds 16 reactions and 13 genes.
The model file names no subsystems; reactions are grouped by the subsystem or pathway that their identifiers have in BiGG, VMH, KEGG or MetaCyc, so a group may be only a fragment of its pathway.

- ATP + Shikimate <=> ADP + H+ + 3-phosphoshikimate in the cytosol. ATP:shikimate 3-phosphotransferase (EC 2.7.1.71), encoded by 1590_._269_._peg_._2569.
- Phosphoenolpyruvate + 3-phosphoshikimate => Phosphate + 5-O--1-Carboxyvinyl-3-phosphoshikimate in the cytosol. Phosphoenolpyruvate:3-phosphoshikimate 5-O-(1-carboxyvinyl)-transferase (EC 2.5.1.19), no gene assigned.
- 5-O--1-Carboxyvinyl-3-phosphoshikimate => Phosphate + Chorismate in the cytosol. 5-O-(1-Carboxyvinyl)-3-phosphoshikimate phosphate-lyase (chorismate-forming) (EC 4.2.3.5), encoded by 1590_._269_._peg_._2565.
- L-Glutamine + Chorismate => Pyruvate + L-Glutamate + H+ + Anthranilate in the cytosol. Chorismate pyruvate-lyase (amino-accepting) (EC 4.1.3.27), encoded by 1590_._269_._peg_._2895.
- Anthranilate + PRPP => PPi + H+ + N-5-phosphoribosyl-anthranilate in the cytosol. N-(5-Phospho-D-ribosyl)anthranilate:pyrophosphate phosphoribosyl-transferase (EC 2.4.2.18), encoded by 1590_._269_._peg_._2893.
- N-5-phosphoribosyl-anthranilate <=> 1-(2-carboxyphenylamino)-1-deoxyribulose 5-phosphate in the cytosol. N-(5-Phospho-beta-D-ribosyl)anthranilate ketol-isomerase (EC 5.3.1.24), encoded by 1590_._269_._peg_._2891.
- H+ + 1-(2-carboxyphenylamino)-1-deoxyribulose 5-phosphate => H2O + CO2 + Indoleglycerol phosphate in the cytosol. 1-(2-Carboxyphenylamino)-1-deoxy-D-ribulose-5-phosphate carboxy-lyase(cyclizing) (EC 4.1.1.48), encoded by 1590_._269_._peg_._2892.
- Indoleglycerol phosphate <=> Glyceraldehyde3-phosphate + indol in the cytosol. (1S,2R)-1-C-(indol-3-yl)glycerol 3-phosphate D-glyceraldehyde-3-phosphate-lyase (EC 4.1.2.8, 4.2.1.20), encoded by 1590_._269_._peg_._2889 and 1590_._269_._peg_._2890.
- L-Serine + indol => H2O + L-Tryptophan in the cytosol. L-serine hydro-lyase (adding indole; L-tryptophan-forming) (EC 4.2.1.122, 4.2.1.20), encoded by 1590_._269_._peg_._2889 and 1590_._269_._peg_._2890.
- NH3 + Chorismate => H2O + Pyruvate + H+ + Anthranilate in the cytosol. chorismate pyruvate-lyase (amino-accepting; anthranilate-forming) (EC 4.1.3.27), encoded by 1590_._269_._peg_._2895.
- NAD + Prephenate => NADH + CO2 + p-hydroxyphenylpyruvate in the cytosol. Prephenate:NAD+ oxidoreductase(decarboxylating) (EC 1.3.1.12), encoded by 1590_._269_._peg_._2568.
- NADP + Prephenate => NADPH + CO2 + p-hydroxyphenylpyruvate in the cytosol. Prephenate:NADP+ oxidoreductase(decarboxylating) (EC 1.3.1.13), encoded by 1590_._269_._peg_._2568.
- NADP + Shikimate <=> NADPH + H+ + 3-Dehydroshikimate in the cytosol. Shikimate:NADP+ 3-oxidoreductase (EC 1.1.1.25, 1.1.1.282), encoded by 1590_._269_._peg_._1291.
- H2O + Phosphoenolpyruvate + D-Erythrose4-phosphate => Phosphate + DAHP in the cytosol. Phosphoenolpyruvate:D-erythrose-4-phosphate C-(1-carboxyvinyl)transferase (phosphate hydrolysing, 2-carboxy-2-oxoethyl-forming) (EC 2.5.1.54, 4.1.2.15), encoded by 1590_._269_._peg_._256.
- DAHP => Phosphate + 5-Dehydroquinate in the cytosol. 2-Dehydro-3-deoxy-D-arabino-heptonate 7-phosphate phosphate-lyase (cyclyzing) (EC 4.2.3.4), encoded by 1590_._269_._peg_._255.
- 5-Dehydroquinate => H2O + 3-Dehydroshikimate in the cytosol. 3-Dehydroquinate hydro-lyase (EC 4.2.1.10), encoded by 1590_._269_._peg_._1293.

Genes: 1590_._269_._peg_._2889, 1590_._269_._peg_._2890, 1590_._269_._peg_._2569, 1590_._269_._peg_._2568, 1590_._269_._peg_._255, 1590_._269_._peg_._2895, 1590_._269_._peg_._1291, 1590_._269_._peg_._2565, 1590_._269_._peg_._2891, 1590_._269_._peg_._2893, 1590_._269_._peg_._1293, 1590_._269_._peg_._256, 1590_._269_._peg_._2892